One subsystem of Achromobacter xylosoxidans GCA_022870085.1 (cristalzucsd/Achromobacter_xylosoxidans), a genome-scale metabolic model of Achromobacter xylosoxidans: 14 reactions and 18 genes.
The model file names no subsystems; reactions are grouped by the subsystem or pathway that their identifiers have in BiGG, VMH, KEGG or MetaCyc, so a group may be only a fragment of its pathway.

1. Phosphoribosylpyrophosphate synthetase, EC 2.7.6.1
   Alpha-D-Ribose 5-phosphate + ATP <-> H+ + 5-Phospho-alpha-D-ribose 1-diphosphate + AMP  (cytoplasm)
   Genes: G_UON40779__46__1 [UON40779.1]

2. ATP phosphoribosyltransferase, EC 2.4.2.17
   ATP + 5-Phospho-alpha-D-ribose 1-diphosphate -> 1-(5-Phosphoribosyl)-ATP + Diphosphate  (cytoplasm)
   Genes: G_UON39780__46__1 [UON39780.1] and G_UON38114__46__1 [UON38114.1]

3. Phosphoribosyl-ATP pyrophosphatase, EC 3.6.1.31
   1-(5-Phosphoribosyl)-ATP + H2O -> 1-(5-Phosphoribosyl)-AMP + H+ + Diphosphate  (cytoplasm)
   Genes: G_UON39788__46__1 [UON39788.1]

4. Phosphoribosyl-AMP cyclohydrolase, EC 3.5.4.19
   1-(5-Phosphoribosyl)-AMP + H2O -> 1-(5-Phosphoribosyl)-5-[(5-phosphoribosylamino)methylideneamino]imidazole-4-carboxamide  (cytoplasm)
   Genes: G_UON39787__46__1 [UON39787.1]

5. 1-(5-phosphoribosyl)-5-[(5-phosphoribosylamino)methylideneamino)imidazole-4-carboxamide isomerase, EC 5.3.1.16
   1-(5-Phosphoribosyl)-5-[(5-phosphoribosylamino)methylideneamino]imidazole-4-carboxamide <-> 5-[(5-phospho-1-deoxyribulos-1-ylamino)methylideneamino]-1-(5-phosphoribosyl)imidazole-4-carboxamide  (cytoplasm)
   Genes: G_UON39785__46__1 [UON39785.1]

6. Imidazole-glycerol-3-phosphate synthase, EC 4.1.3.-, 2.4.2.-
   L-Glutamine + 5-[(5-phospho-1-deoxyribulos-1-ylamino)methylideneamino]-1-(5-phosphoribosyl)imidazole-4-carboxamide -> H+ + 5-Amino-1-(5-Phospho-D-ribosyl)imidazole-4-carboxamide + D-erythro-1-(Imidazol-4-yl)glycerol 3-phosphate + L-Glutamate  (cytoplasm)
   Genes: G_UON39784__46__1 [UON39784.1] and G_UON39786__46__1 [UON39786.1]

7. Imidazoleglycerol-phosphate dehydratase, EC 4.2.1.19
   D-erythro-1-(Imidazol-4-yl)glycerol 3-phosphate -> 3-(Imidazol-4-yl)-2-oxopropyl phosphate + H2O  (cytoplasm)
   Genes: G_UON39783__46__1 [UON39783.1]

8. Histidinol-phosphate transaminase, EC 2.6.1.9
   L-Glutamate + 3-(Imidazol-4-yl)-2-oxopropyl phosphate -> 2-Oxoglutarate + L-Histidinol phosphate  (cytoplasm)
   Genes: G_UON39782__46__1 [UON39782.1] or G_UON38119__46__1 [UON38119.1]

9. Histidinol-phosphatase, EC 3.1.3.15
   L-Histidinol phosphate + H2O -> Phosphate + L-Histidinol  (cytoplasm)
   Genes: G_UON39147__46__1 [UON39147.1] or G_UON40006__46__1 [UON40006.1]

10. Histidinol dehydrogenase, EC 1.1.1.23
   2 NAD+ + H2O + L-Histidinol -> 3 H+ + L-Histidine + 2 NADH  (cytoplasm)
   Genes: G_UON39781__46__1 [UON39781.1]

11. Histidase r, EC 4.3.1.3
   L-Histidine -> Ammonium + Urocanate  (cytoplasm)
   Genes: G_UON39689__46__1 [UON39689.1]

12. Urocanase, EC 4.2.1.49
   H2O + Urocanate -> 4-Imidazolone-5-propanoate  (cytoplasm)
   Genes: G_UON39691__46__1 [UON39691.1]

13. 4 Imidazolone 5 propanoate propionase
   H2O + 4-Imidazolone-5-propanoate -> N-Formimino-L-glutamate  (cytoplasm)
   Genes: G_UON39688__46__1 [UON39688.1]

14. N Formimino L glutamate formiminohydrolase
   H2O + N-Formimino-L-glutamate -> L-Glutamate + Formamide  (cytoplasm)
   Genes: G_UON43358__46__1 [UON43358.1]

Subsystem: Histidine metabolism